Transport [c, e] in Saccharomyces cerevisiae S288C
Subsystem of Model Exported from COBRA Toolbox (hongzhonglu/yeast_GEM_multi_omics_analysis), a genome-scale metabolic model of Saccharomyces cerevisiae S288C. It holds 177 reactions and 64 genes.

1. (R,R)-butanediol transport
   (R,R)-2,3-butanediol (s_0035) <-> (R,R)-2,3-butanediol (s_0036)  (cytoplasm)

2. 2-methylbutyl transport
   2-methylbutyl acetate (s_0172) -> 2-methylbutyl acetate (s_0173)  (cytoplasm)

3. 5-formyltetrahydrofolic acid transport
   5-formyltetrahydrofolic acid (s_0320) <-> 5-formyltetrahydrofolic acid (s_0319)  (cytoplasm)

4. acetic ester transport
   ethyl acetate (s_0685) -> ethyl acetate (s_0686)  (cytoplasm)

5. adenine transport
   adenine (s_0384) + H+ (s_0796) -> adenine (s_0383) + H+ (s_0794)  (cytoplasm)
   Genes: FCY2 or FCY21 or FCY22

6. adenosine transport
   adenosine (s_0387) + H+ (s_0796) -> adenosine (s_0386) + H+ (s_0794)  (cytoplasm)
   Genes: FUN26

7. ammonia transport
   ammonium (s_0420) <-> ammonium (s_0419)  (cytoplasm)
   Genes: ATO3 or MEP1 or MEP2 or MEP3

8. choline transport
   choline (s_0513) + H+ (s_0796) -> choline (s_0512) + H+ (s_0794)  (cytoplasm)
   Genes: HNM1

9. cytidine transport
   cytidine (s_0544) + H+ (s_0796) -> cytidine (s_0543) + H+ (s_0794)  (cytoplasm)
   Genes: FUN26

10. cytosine transport
   cytosine (s_0546) + H+ (s_0796) -> cytosine (s_0545) + H+ (s_0794)  (cytoplasm)
   Genes: FCY2 or FCY21 or FCY22 or TPN1

11. D-fructose transport
   D-fructose (s_0554) -> D-fructose (s_0553)  (cytoplasm)
   Genes: HXT15 or HXT7 or HXT6 or HXT3 or HXT13 or HXT10 or HXT4 or HXT1 or HXT5 or HXT8 or HXT9 or HXT16 or HXT2 or HXT17 or HXT11
   Note: equation curated (Issue #332)

12. D-mannose transport
   D-mannose (s_0572) + H+ (s_0796) -> D-mannose (s_0571) + H+ (s_0794)  (cytoplasm)
   Genes: HXT15 or HXT7 or HXT1 or HXT6 or HXT3 or HXT13 or HXT10 or HXT5 or HXT8 or HXT9 or HXT16 or HXT17 or HXT11

13. ethanolamine transport
   ethanolamine (s_0684) <-> ethanolamine (s_0683)  (cytoplasm)
   Genes: HNM1

14. folic acid transport
   folate (s_0720) <-> folate (s_0719)  (cytoplasm)

15. glucose transport
   D-glucose (s_0565) -> D-glucose (s_0563)  (cytoplasm)
   Genes: HXT15 or MPH2 or HXT7 or HXT6 or HXT3 or STL1 or HXT13 or HXT10 or HXT4 or HXT1 or HXT5 or HXT8 or HXT9 or HXT16 or MPH3 or GAL2 or HXT2 or HXT17 or HXT11 or CIN10

16. glycine transport
   H+ (s_0796) + L-glycine (s_1004) <-> H+ (s_0794) + L-glycine (s_1003)  (cytoplasm)
   Genes: AGP1 or GAP1 or TAT2 or PUT4 or DIP5

17. guanine transport
   guanine (s_0788) + H+ (s_0796) <-> guanine (s_0787) + H+ (s_0794)  (cytoplasm)
   Genes: FCY2 or FCY21 or FCY22

18. inositol transport
   H+ (s_0796) + myo-inositol (s_1154) -> H+ (s_0794) + myo-inositol (s_1153)  (cytoplasm)
   Genes: ITR1 or ITR2

19. iron (II) transport
   iron(2+) (s_0925) -> iron(2+) (s_0924)  (cytoplasm)
   Genes: FET4 or FET3

20. isoamyl acetate transport
   isoamyl acetate (s_0927) -> isoamyl acetate (s_0928)  (cytoplasm)

21. isobutyl acetate transport
   isobutyl acetate (s_0935) -> isobutyl acetate (s_0936)  (cytoplasm)

22. L-cystine transport
   H+ (s_0796) + L-cysteine (s_0982) <-> H+ (s_0794) + L-cysteine (s_0981)  (cytoplasm)
   Genes: BAP2 or TAT1 or AGP1 or BAP3 or GNP1 or GAP1 or TAT2

23. L-histidine transport
   H+ (s_0796) + L-histidine (s_1007) <-> H+ (s_0794) + L-histidine (s_1006)  (cytoplasm)
   Genes: TAT1 or HIP1 or GAP1

24. L-isoleucine transport
   H+ (s_0796) + L-isoleucine (s_1017) <-> H+ (s_0794) + L-isoleucine (s_1016)  (cytoplasm)
   Genes: BAP2 or TAT1 or AGP1 or BAP3 or GAP1

25. L-leucine transport
   H+ (s_0796) + L-leucine (s_1022) <-> H+ (s_0794) + L-leucine (s_1021)  (cytoplasm)
   Genes: BAP2 or TAT1 or AGP1 or BAP3 or GNP1 or GAP1

26. L-methionine transport
   H+ (s_0796) + L-methionine (s_1030) <-> H+ (s_0794) + L-methionine (s_1029)  (cytoplasm)
   Genes: BAP2 or AGP1 or BAP3 or GNP1 or MUP1 or MUP3 or GAP1

27. L-phenylalanine transport
   H+ (s_0796) + L-phenylalanine (s_1033) <-> H+ (s_0794) + L-phenylalanine (s_1032)  (cytoplasm)
   Genes: BAP2 or AGP1 or BAP3 or GAP1 or TAT2

28. L-tryptophan transport
   H+ (s_0796) + L-tryptophan (s_1049) <-> H+ (s_0794) + L-tryptophan (s_1048)  (cytoplasm)
   Genes: BAP2 or TAT1 or BAP3 or GAP1 or TAT2

29. L-tyrosine transport
   H+ (s_0796) + L-tyrosine (s_1052) <-> H+ (s_0794) + L-tyrosine (s_1051)  (cytoplasm)
   Genes: BAP2 or TAT1 or AGP1 or BAP3 or GAP1 or TAT2

30. L-valine transport
   H+ (s_0796) + L-valine (s_1057) <-> H+ (s_0794) + L-valine (s_1056)  (cytoplasm)
   Genes: BAP2 or TAT1 or AGP1 or BAP3 or GAP1

31. phenethyl acetate transport
   phenethyl acetate (s_1316) -> phenethyl acetate (s_1317)  (cytoplasm)

32. phosphate transport
   H+ (s_0796) + phosphate (s_1324) <-> H+ (s_0794) + phosphate (s_1322)  (cytoplasm)
   Genes: PHO89 or PHO87 or PHO90 or PHO84 or PHO91

33. potassium transport
   H+ (s_0796) + potassium (s_1374) <-> H+ (s_0794) + potassium (s_1373)  (cytoplasm)
   Genes: NHX1 or TRK1

34. sodium proton antiporter
   H+ (s_0796) + sodium (s_1437) <-> H+ (s_0794) + sodium (s_1438)  (cytoplasm)
   Genes: NHX1 or NHA1

35. sulfate uniport
   sulphate (s_1468) -> sulphate (s_1467)  (cytoplasm)
   Genes: SUL1 or SUL2

36. sulfite transport
   sulphite (s_1469) -> sulphite (s_1470)  (cytoplasm)
   Genes: SSU1

37. taurine transport
   taurine (s_1471) <-> taurine (s_1472)  (cytoplasm)

38. water diffusion
   H2O (s_0805) <-> H2O (s_0803)  (cytoplasm)
   Genes: AQY2 or AQY1

39. 2-isopropylmalate transport
   2-isopropylmalate (s_0162) <-> 2-isopropylmalate (s_0163)  (cytoplasm)

40. 2-methyl-1-butanol transport
   2-methylbutanol (s_0169) <-> 2-methylbutanol (s_0170)  (cytoplasm)

41. 2-methylbutanal transport
   2-methylbutanal (s_0166) <-> 2-methylbutanal (s_0167)  (cytoplasm)

42. 2-methylpropanal transport
   isobutyraldehyde (s_0937) <-> isobutyraldehyde (s_0938)  (cytoplasm)

43. 2-phenylethanol transport
   2-phenylethanol (s_0186) <-> 2-phenylethanol (s_0185)  (cytoplasm)

44. 3-methyl-oxopentanoate trasport
   (S)-3-methyl-2-oxopentanoate (s_0058) <-> (S)-3-methyl-2-oxopentanoate (s_0056)  (cytoplasm)

45. 3-methylbutanal transport
   3-methylbutanal (s_0234) <-> 3-methylbutanal (s_0235)  (cytoplasm)
   Note: MetaNetX ID curated (PR #220)

46. 4-aminobenzoate transport
   4-aminobenzoate (s_0271) <-> 4-aminobenzoate (s_0272)  (cytoplasm)

47. 7,8-diaminononanoate transport
   7,8-diaminononanoate (s_0342) <-> 7,8-diaminononanoate (s_0341)  (cytoplasm)

48. acetaldehyde transport
   acetaldehyde (s_0360) <-> acetaldehyde (s_0359)  (cytoplasm)

49. citrate transport
   citrate (s_0523) <-> citrate (s_0522)  (cytoplasm)

50. CO2 transport
   CO2 (s_0456) <-> CO2 (s_0458)  (cytoplasm)

51. D-glucosamine 6-phosphate uniport
   alpha-D-glucosamine 6-phosphate (s_0413) <-> alpha-D-glucosamine 6-phosphate (s_0412)  (cytoplasm)

52. deoxyadenosine transport
   2'-deoxyadenosine (s_0133) -> 2'-deoxyadenosine (s_0132)  (cytoplasm)

53. deoxycytidine transport
   deoxycytidine (s_0611) -> deoxycytidine (s_0610)  (cytoplasm)

54. deoxyguanosine transport
   2'-deoxyguanosine (s_0135) -> 2'-deoxyguanosine (s_0134)  (cytoplasm)

55. deoxyinosine transport
   2'-deoxyinosine (s_0137) -> 2'-deoxyinosine (s_0136)  (cytoplasm)

56. dTTP uniport
   dTTP (s_0651) <-> dTTP (s_0650)  (cytoplasm)

57. ethanol transport
   ethanol (s_0680) <-> ethanol (s_0681)  (cytoplasm)

58. myristate (n-C14:0) transport
   myristate (s_1163) <-> myristate (s_1161)  (cytoplasm)

59. formate transport
   fumarate (s_0726) <-> fumarate (s_0725)  (cytoplasm)

60. glycoaldehyde transport
   glycolaldehyde (s_0776) <-> glycolaldehyde (s_0775)  (cytoplasm)

61. guanosine transport
   guanosine (s_0791) -> guanosine (s_0790)  (cytoplasm)

62. H+ diffusion
   H+ (s_0796) -> H+ (s_0794)  (cytoplasm)

63. hypoxanthine transport
   hypoxanthine (s_0844) <-> hypoxanthine (s_0843)  (cytoplasm)

64. indole-3-acetaldehyde transport
   indol-3-ylacetaldehyde (s_0850) <-> indol-3-ylacetaldehyde (s_0851)  (cytoplasm)

65. inosine transport
   inosine (s_0857) -> inosine (s_0856)  (cytoplasm)

66. isoamyl alcohol transport
   isoamylol (s_0929) <-> isoamylol (s_0930)  (cytoplasm)

67. isobutyl alcohol transport
   isobutanol (s_0932) <-> isobutanol (s_0933)  (cytoplasm)

68. L-arabinitol transport
   L-arabinitol (s_0962) <-> L-arabinitol (s_0961)  (cytoplasm)

69. L-homoserine transport
   L-homoserine (s_1015) <-> L-homoserine (s_1014)  (cytoplasm)

70. L-malate transport
   (S)-malate (s_0067) <-> (S)-malate (s_0066)  (cytoplasm)

71. alpha-ketoglutarate/malate transporter
   (S)-malate (s_0067) + 2-oxoglutarate (s_0180) <-> (S)-malate (s_0066) + 2-oxoglutarate (s_0181)  (cytoplasm)

72. 2-oxoglutarate transport
   2-oxoglutarate (s_0181) <-> 2-oxoglutarate (s_0180)  (cytoplasm)

73. L-sorbose transport
   L-sorbose (s_1044) <-> L-sorbose (s_1043)  (cytoplasm)
   Genes: HXT15 or HXT7 or HXT6 or HXT3 or HXT13 or HXT10 or HXT4 or HXT5 or HXT8 or HXT9 or HXT16 or HXT17 or HXT11

74. NMN transport
   NMN (s_1225) -> NMN (s_1224)  (cytoplasm)

75. O2 transport
   oxygen (s_1277) <-> oxygen (s_1275)  (cytoplasm)

76. oxaloacetate transport
   oxaloacetate (s_1271) <-> oxaloacetate (s_1272)  (cytoplasm)

77. PAP uniport
   adenosine 3',5'-bismonophosphate (s_0391) <-> adenosine 3',5'-bismonophosphate (s_0390)  (cytoplasm)

78. phenylacetaldehyde transport
   phenylacetaldehyde (s_1318) <-> phenylacetaldehyde (s_1319)  (cytoplasm)

79. succinate transport
   succinate (s_1459) <-> succinate (s_1458)  (cytoplasm)

80. thymidine transport
   thymidine (s_1494) <-> thymidine (s_1493)  (cytoplasm)

81. tryptophol transport
   tryptophol (s_1529) <-> tryptophol (s_1530)  (cytoplasm)

82. xanthine transport
   9H-xanthine (s_0358) <-> 9H-xanthine (s_0357)  (cytoplasm)

83. xanthosine transport
   xanthosine (s_1564) -> xanthosine (s_1563)  (cytoplasm)

84. 14-demethyllanosterol transport
   14-demethyllanosterol (s_2766) <-> 14-demethyllanosterol (s_0122)  (cytoplasm)

85. ergosta-5,7,22,24(28)-tetraen-3beta-ol transport
   ergosta-5,7,22,24(28)-tetraen-3beta-ol (s_2768) <-> ergosta-5,7,22,24(28)-tetraen-3beta-ol (s_0662)  (cytoplasm)

86. octanoate (n-C8:0) transport
   octanoate (s_1250) <-> octanoate (s_1248)  (cytoplasm)

87. decanoate (n-C10:0) transport
   decanoate (s_0597) <-> decanoate (s_0595)  (cytoplasm)

88. glycerol 2-phosphate(2-) transport
   glycerol 2-phosphate(2-) (s_4063) <-> glycerol 2-phosphate(2-) (s_4062)  (cytoplasm)

89. L-Threonine phosphate transport in via proton symport
   H+ (s_0796) + O-phospho-L-threonine (s_4065) <-> H+ (s_0794) + O-phospho-L-threonine (s_4064)  (cytoplasm)

90. Guanosine transport via proton symport
   H+ (s_0796) + guanosine 2'-monophosphate (s_4067) <-> H+ (s_0794) + guanosine 2'-monophosphate (s_4066)  (cytoplasm)
   Note: added after the Biolog update (PR #149); guanosine 2'-monophosphate_P Source

91. Guanosine transport via proton symport(for 3'-GMP)
   H+ (s_0796) + 3'-GMP (s_4069) <-> H+ (s_0794) + 3'-GMP (s_4068)  (cytoplasm)
   Note: added after the Biolog update (PR #149); 3'-GMP_P Source

92. 2-Phosphoglycolate transport in/out via proton symport
   H+ (s_0796) + 2-phosphoglycolate (s_4070) <-> H+ (s_0794) + 2-phosphoglycolate (s_4071)  (cytoplasm)

93. cysteamine S-phosphate transport via proton symport
   cysteamine S-phosphate (s_4075) <-> cysteamine S-phosphate (s_4072)  (cytoplasm)
   Note: added after the Biolog update (PR #149); cysteamine S-phosphate_P Source

94. 2-aminobutyrate transport
   H+ (s_0796) + 2-aminobutanoate (s_4080) <-> H+ (s_0794) + 2-aminobutanoate (s_4079)  (cytoplasm)
   Note: added after the Biolog update (PR #149); 2-aminobutanoate_N Source

95. Uridine 2'-phosphate transport in via proton symport
   H+ (s_0796) + uridine 2'-phosphate (s_4082) <-> H+ (s_0794) + uridine 2'-phosphate (s_4081)  (cytoplasm)

96. 3'-UMP transport in via proton symport
   H+ (s_0796) + 3'-UMP (s_4084) <-> H+ (s_0794) + 3'-UMP (s_4083)  (cytoplasm)

97. N-phosphocreatine transport
   H+ (s_0796) + N-phosphocreatine (s_4090) <-> H+ (s_0794) + N-phosphocreatine (s_4088)  (cytoplasm)
   Note: added after the Biolog update (PR #149); N-phosphocreatine_P Source

98. creatinine transport
   H+ (s_0796) + creatinine (s_4091) <-> H+ (s_0794) + creatinine (s_4089)  (cytoplasm)
   Note: added after the Biolog update (PR #149); N-phosphocreatine_P Source

99. L-arginine phosphate transport in/out via proton symport
   H+ (s_0796) + N(omega)-phospho-L-arginine (s_4093) <-> H+ (s_0794) + N(omega)-phospho-L-arginine (s_4092)  (cytoplasm)

100. Tripolyphosphate transport in via proton symport
   H+ (s_0796) + triphosphate (s_4099) <-> H+ (s_0794) + triphosphate (s_4098)  (cytoplasm)

101. Cytidine- 2'- Monophosphate transport in via proton symport
   H+ (s_0796) + cytidine 2'-phosphate (s_4101) <-> H+ (s_0794) + cytidine 2'-phosphate (s_4100)  (cytoplasm)

102. 2',3'-Cyclic UMP transport in via proton symport
   H+ (s_0796) + 2',3'-cyclic UMP (s_4103) <-> H+ (s_0794) + 2',3'-cyclic UMP (s_4102)  (cytoplasm)

103. 3-Sulfino-L-alanine transport via proton antiport
   H+ (s_0796) + 3-sulfino-L-alanine (s_4105) <-> H+ (s_0794) + 3-sulfino-L-alanine (s_4104)  (cytoplasm)

104. 3AMP transport via diffusion (extracellular to periplasm)
   3'-AMP (s_4107) <-> 3'-AMP (s_4106)  (cytoplasm)

105. Palatinose transport in via proton symport
   H+ (s_0796) + 6-O-alpha-D-glucopyranosyl-D-fructofuranose (s_4109) <-> H+ (s_0794) + 6-O-alpha-D-glucopyranosyl-D-fructofuranose (s_4108)  (cytoplasm)

106. Acetylcysteine transport via proton symport
   H+ (s_0796) + N-acetyl-L-cysteine (s_4111) <-> H+ (s_0794) + N-acetyl-L-cysteine (s_4110)  (cytoplasm)

107. etrathionate transport via diffusion
   tetrathionate (s_4114) <-> tetrathionate (s_4112)  (cytoplasm)

108. 5-Dehydro-D-gluconate transport via proton symport
   H+ (s_0796) + 5-dehydro-D-gluconate (s_4118) <-> H+ (s_0794) + 5-dehydro-D-gluconate (s_4117)  (cytoplasm)

109. 2',3'-Cyclic CMP transport in via proton symport
   H+ (s_0796) + 2',3'-cyclic CMP (s_4127) <-> H+ (s_0794) + 2',3'-cyclic CMP (s_4126)  (cytoplasm)

110. Methanol diffusion
   methanol (s_4123) -> methanol (s_4124)  (cytoplasm)

111. alpha-Methyl-D-glucoside transport via proton symport
   H+ (s_0796) + methyl alpha-D-glucopyranoside (s_4125) <-> H+ (s_0794) + methyl alpha-D-glucopyranoside (s_4122)  (cytoplasm)

112. D-tagatose uptake via diffusion
   D-tagatose (s_4130) <-> D-tagatose (s_4128)  (cytoplasm)
   Genes: HXT15 or HXT7 or HXT6 or HXT3 or HXT13 or HXT10 or HXT4 or HXT1 or HXT5 or HXT8 or HXT9 or HXT16 or HXT2 or HXT17 or HXT11
   Note: added after the Biolog update (PR #149); D-tagatose_C Source

113. glycerol 1-phosphate transport
   glycerol 1-phosphate (s_4049) <-> glycerol 1-phosphate (s_4048)  (cytoplasm)
   Note: added after the Biolog update (PR #149); glycerol 1-phosphate_P Source

114. D-O-Phosphoserine transport in/out via proton symport
   H+ (s_0796) + O-phosphonatooxy-D-serine(2-) (s_4078) <-> H+ (s_0794) + O-phosphonatooxy-D-serine(2-) (s_4077)  (cytoplasm)

115. L-Cysteate transport via proton symport
   H+ (s_0796) + L-cysteate (s_4139) <-> H+ (s_0794) + L-cysteate (s_4138)  (cytoplasm)

116. 2-Hydroxyethanesulfonate transport via proton symport
   H+ (s_0796) + 2-hydroxyethane-1-sulfonate (s_4116) <-> H+ (s_0794) + 2-hydroxyethane-1-sulfonate (s_4115)  (cytoplasm)

117. 3-Oxalomalate transport via proton symport
   H+ (s_0796) + 3-oxalomalate(3-) (s_4137) <-> H+ (s_0794) + 3-oxalomalate(3-) (s_4136)  (cytoplasm)

118. N-Acetylmethionine transport via proton symport
   H+ (s_0796) + N(alpha)-acetyl-L-methionine (s_4135) <-> H+ (s_0794) + N(alpha)-acetyl-L-methionine (s_4134)  (cytoplasm)

119. Phosphotyrosine transport via proton symport
   H+ (s_0796) + O(4)-phospho-L-tyrosine (s_4097) <-> H+ (s_0794) + O(4)-phospho-L-tyrosine (s_4096)  (cytoplasm)

120. thymidine 3-monophosphate transport
   thymidine 3'-monophosphate (s_4045) <-> thymidine 3'-monophosphate (s_4044)  (cytoplasm)
   Note: added after the Biolog update (PR #149); thymidine 3'-monophosphate_P Source

121. thymidine 5-monophosphate transport
   thymidine 5'-monophosphate (s_4047) <-> thymidine 5'-monophosphate (s_4046)  (cytoplasm)
   Note: added after the Biolog update (PR #149); thymidine 5'-monophosphate_P Source

122. 23cGMP transport via diffusion (extracellular to periplasm)
   2',3'-cyclic GMP (s_4095) <-> 2',3'-cyclic GMP (s_4094)  (cytoplasm)

123. D-Glycerate 2-phosphate transport in/out via proton symport
   H+ (s_0796) + 2-phospho-D-glyceric acid (s_4141) <-> 2-phospho-D-glyceric acid (s_0188) + H+ (s_0794)  (cytoplasm)

124. 3-Phospho-D-glycerate transport in/out via proton symport
   H+ (s_0796) + 3-phosphonato-D-glycerate(3-) (s_4142) <-> 3-phosphonato-D-glycerate(3-) (s_0260) + H+ (s_0794)  (cytoplasm)

125. D-glucose 1-phosphate transport via diffusion
   D-glucose 1-phosphate (s_4145) <-> D-glucose 1-phosphate (s_0567)  (cytoplasm)

126. carbamoyl phosphate nuclear transport via diffusion
   carbamoyl phosphate (s_4146) <-> carbamoyl phosphate (s_0455)  (cytoplasm)

127. O-Phospho-L-serine transport in via proton symport
   H+ (s_0796) + 3-phospho-serine (s_4147) <-> 3-phospho-serine (s_0259) + H+ (s_0794)  (cytoplasm)

128. GMP transport via proton symport
   H+ (s_0796) + GMP (s_4148) <-> GMP (s_0782) + H+ (s_0794)  (cytoplasm)

129. myo-inositol phosphate transport via diffusion (extracellular to periplasm)
   myo-inositol hexakisphosphate (s_4149) <-> myo-inositol hexakisphosphate (s_1158)  (cytoplasm)

130. D-glucose 6-phosphate transport
   D-glucose 6-phosphate (s_4150) <-> D-glucose 6-phosphate (s_0568)  (cytoplasm)

131. UMP transport
   UMP (s_4151) <-> UMP (s_1545)  (cytoplasm)

132. Phosphoenolpyruvate transport in via proton symport
   H+ (s_0796) + phosphoenolpyruvate (s_4152) <-> H+ (s_0794) + phosphoenolpyruvate (s_1360)  (cytoplasm)

133. Mannose 6-phosphate transport via diffusion (extracellular to periplasm)
   D-mannose 6-phosphate (s_4153) <-> D-mannose 6-phosphate (s_0574)  (cytoplasm)

134. 6-Phospho-D-gluconate transport in/out via proton symport
   H+ (s_0796) + 6-phospho-D-gluconate (s_4155) <-> 6-phospho-D-gluconate (s_0340) + H+ (s_0794)  (cytoplasm)

135. MAN1P transport in/out via proton symport
   H+ (s_0796) + D-mannose 1-phosphate (s_4156) <-> D-mannose 1-phosphate (s_0573) + H+ (s_0794)  (cytoplasm)

136. Pyrophosphate transport in via proton symport
   2 H+ (s_0796) + diphosphate (s_4157) <-> diphosphate (s_0633) + 2 H+ (s_0794)  (cytoplasm)

137. Choline phosphate intracellular transport
   choline phosphate (s_4158) <-> choline phosphate (s_0514)  (cytoplasm)
   Note: added after the Biolog update (PR #149); choline phosphate_P Source

138. thiosulfate transport
   thiosulfate (s_4159) <-> thiosulfate (s_4113)  (cytoplasm)

139. AMP transport in/out via proton symport
   H+ (s_0796) + AMP (s_4160) <-> AMP (s_0423) + H+ (s_0794)  (cytoplasm)

140. 23cAMP transport via diffusion (extracellular to periplasm)
   2',3'-cyclic AMP (s_4161) <-> 2',3'-cyclic AMP (s_0131)  (cytoplasm)

141. Adenosine- 2'-Monophosphate transport in via proton symport
   H+ (s_0796) + adenosine 2'-phosphate (s_4162) <-> adenosine 2'-phosphate (s_0389) + H+ (s_0794)  (cytoplasm)

142. CMP transport in/out via proton symport
   H+ (s_0796) + CMP (s_4163) <-> CMP (s_0526) + H+ (s_0794)  (cytoplasm)

143. D-glucosamine transport via diffusion (extracellular to periplasm)
   D-Glucosamine (s_4164) <-> D-Glucosamine (s_3953)  (cytoplasm)

144. Dihydroxyacetone transport via facilitated diffusion
   glycerone (s_4167) <-> glycerone (s_0771)  (cytoplasm)

145. N-acetyl-L-glutamate transport
   N-acetyl-L-glutamate (s_4172) <-> N-acetyl-L-glutamate (s_4173)  (cytoplasm)
   Note: added after the Biolog update (PR #149); N-acetyl-L-glutamate_N Source

146. Lipoamide transport via proton symport
   H+ (s_0796) + lipoamide (s_4174) <-> H+ (s_0794) + lipoamide (s_4175)  (cytoplasm)

147. L-methionine S-oxide transport via diffusion (extracellular)
   L-Methionine S-oxide (s_4176) <-> L-Methionine S-oxide (s_3837)  (cytoplasm)

148. Cysteamine transport via proton antiport
   H+ (s_0796) + cysteamine (s_4074) <-> H+ (s_0794) + cysteamine (s_4073)  (cytoplasm)

149. Ca(2+) transport
   H+ (s_0796) + Ca(2+) (s_4199) <-> H+ (s_0794) + Ca(2+) (s_3880)  (cytoplasm)
   Genes: SMF1
   Note: added for BiomassUpdate (PR #174)

150. chloride transport
   chloride (s_4200) <-> chloride (s_3778)  (cytoplasm)
   Genes: BOR1
   Note: added for BiomassUpdate (PR #174)

151. Cu2(+) transport
   H+ (s_0796) + Cu2(+) (s_4201) <-> H+ (s_0794) + Cu2(+) (s_4019)  (cytoplasm)
   Genes: SMF1
   Note: added for BiomassUpdate (PR #174)

152. Mn(2+) transport
   H+ (s_0796) + Mn(2+) (s_4202) <-> H+ (s_0794) + Mn(2+) (s_3801)  (cytoplasm)
   Genes: ALR1
   Note: added for BiomassUpdate (PR #174)

153. Zn(2+) transport
   H+ (s_0796) + Zn(2+) (s_4203) <-> H+ (s_0794) + Zn(2+) (s_3822)  (cytoplasm)
   Genes: ZRT1 or ZRT2
   Note: added for BiomassUpdate (PR #174)

154. Mg(2+) transport
   H+ (s_0796) + Mg(2+) (s_4204) <-> H+ (s_0794) + Mg(2+) (s_4013)  (cytoplasm)
   Genes: HIP1 or ALR1
   Note: added for BiomassUpdate (PR #174)

155. ethyl hexanoate transport
   ethyl hexanoate (s_4221) <-> ethyl hexanoate (s_4226)  (cytoplasm)
   Note: added for FA ester pathways (PR #190)

156. ethyl octanoate transport
   ethyl octanoate (s_4222) <-> ethyl octanoate (s_4227)  (cytoplasm)
   Note: added for FA ester pathways (PR #190)

157. ethyl butanoate transport
   ethyl butanoate (s_4223) <-> ethyl butanoate (s_4228)  (cytoplasm)
   Note: added for FA ester pathways (PR #190)

158. hexyl acetate transport
   hexyl acetate (s_4224) -> hexyl acetate (s_4229)  (cytoplasm)
   Note: added for FA ester pathways (PR #190)

159. ethyl decanoate transport
   ethyl decanoate (s_4225) -> ethyl decanoate (s_4230)  (cytoplasm)
   Note: added for FA ester pathways (PR #190)

160. propanal transport, cytosol
   propanal (s_4232) <-> propanal (s_4236)  (cytoplasm)
   Note: added for FA ester pathways (PR #190)

161. 1-propyl alcohol transport, cytosol
   propanol (s_4233) <-> propanol (s_4237)  (cytoplasm)
   Note: added for FA ester pathways (PR #190)

162. methional transport, cytosol
   methional (s_4238) <-> methional (s_4242)  (cytoplasm)
   Note: added for FA ester pathways (PR #190)

163. methionol transport, cytosol
   methionol (s_4239) <-> methionol (s_4243)  (cytoplasm)
   Note: added for FA ester pathways (PR #190)

164. (4-hydroxyphenyl)acetaldehyde transport, cytosol
   (4-hydroxyphenyl)acetaldehyde (s_4244) <-> (4-hydroxyphenyl)acetaldehyde (s_4248)  (cytoplasm)
   Note: added for FA ester pathways (PR #190)

165. tyrosol transport, cytosol
   tyrosol (s_4245) <-> tyrosol (s_4249)  (cytoplasm)
   Note: added for FA ester pathways (PR #190)

166. tyrosyl acetate transport
   tyrosyl acetate (s_4254) -> tyrosyl acetate (s_4255)  (cytoplasm)
   Note: added for FA ester pathways (PR #190)

167. methionyl acetate transport
   methionyl acetate (s_4256) -> methionyl acetate (s_4257)  (cytoplasm)
   Note: added for FA ester pathways (PR #190)

168. propyl acetate transport
   propyl acetate (s_4258) -> propyl acetate (s_4259)  (cytoplasm)
   Note: added for FA ester pathways (PR #190)

169. ethyl-(2S)-lactate transport
   ethyl (2S)-lactate (s_4271) <-> ethyl (2S)-lactate (s_4270)  (cytoplasm)
   Note: Volatile esters and polyphosphate curation (PR #337)

170. ethyl-(2R)-lactate transport
   ethyl (2R)-lactate (s_4273) <-> ethyl (2R)-lactate (s_4272)  (cytoplasm)
   Note: Volatile esters and polyphosphate curation (PR #337)

171. diethyl-succinate transport
   diethyl succinate (s_4274) <-> diethyl succinate (s_4275)  (cytoplasm)
   Note: Volatile esters and polyphosphate curation (PR #337)

172. monoethyl-succinate transport
   monoethyl succinate (s_4276) <-> monoethyl succinate (s_4277)  (cytoplasm)
   Note: Volatile esters and polyphosphate curation (PR #337)

173. ethyl-benzoate transport
   ethyl benzoate (s_4278) <-> ethyl benzoate (s_4279)  (cytoplasm)
   Note: Volatile esters and polyphosphate curation (PR #337)

174. ethyl-pyruvate transport
   ethyl pyruvate (s_4280) <-> ethyl pyruvate (s_4281)  (cytoplasm)
   Note: Volatile esters and polyphosphate curation (PR #337)

175. benzyl-acetate transport
   benzyl acetate (s_4288) <-> benzyl acetate (s_4289)  (cytoplasm)
   Note: Volatile esters and polyphosphate curation (PR #337)

176. ethyl-isobutyrate transport
   ethyl isobutyrate (s_4286) <-> ethyl isobutyrate (s_4287)  (cytoplasm)
   Note: Volatile esters and polyphosphate curation (PR #337)

177. ethyl-2-methylbutyrate transport
   ethyl 2-methylbutyrate (s_4283) <-> ethyl 2-methylbutyrate (s_4284)  (cytoplasm)
   Note: Volatile esters and polyphosphate curation (PR #337)

Genes: FCY2, FCY21, FCY22, FUN26, ATO3, MEP1, MEP2, MEP3, HNM1, TPN1, HXT15, HXT7, HXT6, HXT3, HXT13, HXT10, HXT4, HXT1, HXT5, HXT8, HXT9, HXT16, HXT2, HXT17, HXT11, MPH2, STL1, MPH3, GAL2, CIN10, AGP1, GAP1, TAT2, PUT4, DIP5, ITR1, ITR2, FET4, FET3, BAP2, TAT1, BAP3, GNP1, HIP1, MUP1, MUP3, PHO89, PHO87, PHO90, PHO84, PHO91, NHX1, TRK1, NHA1, SUL1, SUL2, SSU1, AQY2, AQY1, SMF1, BOR1, ALR1, ZRT1, ZRT2